Pantothenate and CoA biosynthesis in Absiella dolichum (metagenomic species pangenome msp_0852)
Subsystem of Gut microbiome atlas model msp_0852, a genome-scale metabolic model of Absiella dolichum (metagenomic species pangenome msp_0852). It holds 9 reactions.
The model file names no subsystems; reactions are grouped by the subsystem or pathway that their identifiers have in BiGG, VMH, KEGG or MetaCyc, so a group may be only a fragment of its pathway.

- ATP + Pantetheine → ADP + Phosphopantetheine in the cytosol. ATP:pantothenate 4'-phosphotransferase (EC 2.7.1.33, 2.7.1.34), no gene assigned.
- ATP + Phosphopantetheine ⇌ PPi + Dephospho-CoA in the cytosol. ATP:pantetheine-4'-phosphate adenylyltransferase (EC 2.7.7.3), no gene assigned.
- ATP + Dephospho-CoA → ADP + CoA in the cytosol. ATP:dephospho-CoA 3'-phosphotransferase (EC 2.7.1.24), no gene assigned.
- NADPH + H+ + ALCTT → NADP + 2,3-Dihydroxy-isovalerate in the cytosol. 2,3-Dihydroxy-3-methylbutanoate:NADP+ oxidoreductase (isomerizing) (EC 1.1.1.86), no gene assigned.
- 2,3-Dihydroxy-isovalerate → H2O + 3-Methyl-2-oxobutanoate in the cytosol. 2,3-Dihydroxy-3-methylbutanoate hydro-lyase (EC 4.2.1.9), no gene assigned.
- ATP + N-Pantothenoylcysteine ⇌ ADP + (R)-4'-Phosphopantothenoyl-L-cysteine in the cytosol. ATP:pantothenate 4'-phosphotransferase (EC 2.7.1.33), no gene assigned.
- H+ + (R)-4'-Phosphopantothenoyl-L-cysteine → CO2 + Phosphopantetheine in the cytosol. N-[(R)-4'-Phosphopantothenoyl]-L-cysteine carboxy-lyase (EC 4.1.1.36), no gene assigned.
- ATP + PAN → ADP + 4-phosphopantothenate in the cytosol. ATP:pantothenate 4'-phosphotransferase (EC 2.7.1.33), no gene assigned.
- CTP + L-Cysteine + 4-phosphopantothenate → PPi + CMP + (R)-4'-Phosphopantothenoyl-L-cysteine in the cytosol. phosphopantothenate-cysteine ligase (EC 6.3.2.5), no gene assigned.